Pentose and glucuronate interconversions in Actinoplanes sp. (strain ATCC 31044 / CBS 674.73 / SE50/110)
Subsystem of Path2Models BMID000000142393, a genome-scale metabolic model of Actinoplanes sp. (strain ATCC 31044 / CBS 674.73 / SE50/110). It holds 13 reactions and 17 genes.
The model assigns no subsystems; reactions are grouped by the KEGG pathway of their KEGG reaction, so a group may be only a fragment of its pathway. Arrows are two-way because the pipeline did not curate directions.

1. D-Ribulose-5-phosphate 3-epimerase (MNXR4653_i), EC 5.1.3.1
   D-xylulose 5-phosphate(2-) <=> D-ribulose 5-phosphate(2-)  (intracellular)
   Genes: ACPL_6461

2. L-Arabinose aldose-ketose-isomerase (MNXR765_i), EC 5.3.1.4
   L-arabinopyranose <=> L-Ribulose  (intracellular)
   Genes: ACPL_5120 or ACPL_5441

3. ATP:D-xylulose 5-phosphotransferase (MNXR35620_i), EC 2.7.1.17
   H(+) + D-xylulose 5-phosphate(2-) + ADP <=> ATP + D-Xylulose  (intracellular)
   Genes: ACPL_1257 or ACPL_2140

4. D-xylose aldose-ketose-isomerase (MNXR32596_i), EC 5.3.1.5
   D-xylose <=> D-Xylulose  (intracellular)
   Genes: ACPL_1256

5. UTP:alpha-D-glucose-1-phosphate uridylyltransferase (MNXR37123_i), EC 2.7.7.9
   H(+) + diphosphate(3-) + UDP-D-glucose(2-) <=> H(+) + UTP (3-) + alpha-D-glucose 1-phosphate(2-)  (intracellular)
   Genes: ACPL_7811

6. D-glucuronate aldose-ketose-isomerase (MNXR2849_i), EC 5.3.1.12
   D-glucopyranuronate <=> D-fructuronate  (intracellular)
   Genes: ACPL_5381

7. D-Mannonate:NAD+ 5-oxidoreductase (MNXR3421_i), EC 1.1.1.57
   H(+) + NADH(2-) + D-fructuronate <=> D-mannonate + NAD(+)  (intracellular)
   Genes: ACPL_5380

8. UDP-glucose:NAD+ 6-oxidoreductase (MNXR24865_i), EC 1.1.1.22
   H2O + UDP-D-glucose(2-) + 2 NAD(+) <=> 3 H(+) + 2 NADH(2-) + UDP-alpha-D-glucuronate(3-)  (intracellular)
   Genes: ACPL_2581 or ACPL_3100

9. D-altronate hydro-lyase (2-dehydro-3-deoxy-D-gluconate-forming) (MNXR686_i), EC 4.2.1.7
   H2O + 2-dehydro-3-deoxy-D-gluconate <=> D-altronate  (intracellular)
   Genes: ACPL_4657

10. D-Galacturonate aldose-ketose-isomerase (MNXR55612_i), EC 5.3.1.12
   D-Tagaturonate <=> alpha-D-galacturonate  (intracellular)
   Genes: ACPL_5381

11. Pectin pectylhydrolase (MNXR35715_i), EC 3.1.1.11
   H2O + a pectin <=> methanol + Pectate  (intracellular)
   Genes: ACPL_3159 or ACPL_5719

12. (1->4)-alpha-D-galacturonan reducing-end-disaccharide-lyase (MNXR35714_i), EC 4.2.2.2, 4.2.2.9
   4-(4-deoxy-alpha-D-gluc-4-enuronosyl)-D-galacturonate + Pectate <=> Pectate  (intracellular)
   Genes: ACPL_5020 or ACPL_5377

13. ATP:L-xylulose 1-phosphotransferase (MNXR59298_i), EC 2.7.1.5
   ATP + L-Xylulose <=> ADP + L-Xylulose 1-phosphate  (intracellular)
   Genes: ACPL_2314

Genes: ACPL_6461, ACPL_5120, ACPL_5441, ACPL_1257, ACPL_2140, ACPL_1256, ACPL_7811, ACPL_2581, ACPL_3100, ACPL_5381, ACPL_5380, ACPL_4657, ACPL_3159, ACPL_5719, ACPL_5020, ACPL_5377, ACPL_2314